Reactions with no subsystem in Salmonella typhimurium (strain 14028s / SGSC 2262) (part 2 of 6)
Subsystem of Path2Models BMID000000141920, a genome-scale metabolic model of Salmonella typhimurium (strain 14028s / SGSC 2262). It holds 889 reactions and 585 genes.

138. RXN-14050
   1-pyrroline-3-hydroxy-5-carboxylate + NADP(+) + 2 H2O <=> NADPH + H(+) + 4-hydroxy-L-glutamate: C5H8NO5  (intracellular)
   Genes: MetaCyc_GH9O_2420_MONOMER

139. MNXR63636_i, EC 1.2.1.76
   H(+) + NADPH + succinyl-CoA <=> CoA + 4-oxobutanoate + NADP(+)  (intracellular)
   Genes: MetaCyc_GH9O_1777_MONOMER or MetaCyc_GH9O_3459_MONOMER

140. 3-succinoylsemialdehyde-pyridine dehydrogenase (MNXR61357_i), EC 1.2.1.83
   2 H(+) + NADPH + 4-oxo-4-(pyridin-3-yl)butanoate <=> 4-oxo-4-(pyridin-3-yl)butanal + H2O + NADP(+)  (intracellular)

141. pesudooxynicotine oxidase (MNXR61355_i), EC 1.4.3.24
   H2O + dioxygen + pseudooxynicotine <=> 4-oxo-4-(pyridin-3-yl)butanal + hydrogen peroxide + methylammonium  (intracellular)

142. N,N-dimethyl-1,4-phenylenediamine, aniline:NADP+ oxidoreductase (MNXR7361_i), EC 1.7.1.6
   2 H(+) + 4-(dimethylamino)azobenzene + 2 NADPH <=> N,N-dimethyl-1,4-phenylenediamine + 2 NADP(+) + aniline  (intracellular)
   Genes: MetaCyc_GH9O_1627_MONOMER

143. RXN-14014
   (4S)-4-hydroxy-2,3,4,5-tetrahydro-(2S)-dipicolinate + NADPH + H(+) <=> (S)-2,3,4,5-tetrahydrodipicolinate(2-) + NADP(+) + H2O  (intracellular)
   Genes: MetaCyc_GH9O_76_MONOMER

144. benzoyl-CoA,NADPH:oxygen oxidoreductase (3-hydroxylating) (MNXR9732_i), EC 1.14.13.58
   H(+) + benzoyl-CoA + dioxygen + NADPH <=> 3-hydroxybenzoyl-CoA(4-) + H2O + NADP(+)  (intracellular)

145. MNXR20711_i
   H(+) + 3-hydroxybenzoyl-CoA(4-) + dioxygen <=> CoA + 2,5-dihydroxybenzoate  (intracellular)

146. 2-dehydro-D-gluconate:NADP+ 2-oxidoreductase (MNXR1609_i), EC 1.1.1.274
   H(+) + NADPH + 2,5-didehydro-D-gluconate <=> NADP(+) + 2-dehydro-D-gluconate  (intracellular)
   Genes: MetaCyc_GH9O_3352_MONOMER

147. 5-dehydro-D-gluconate:NADP+ 2-oxidoreductase (MNXR10005_i), EC 1.1.1.-, 1.1.1.215
   H(+) + NADPH + 2,5-didehydro-D-gluconate <=> NADP(+) + 5-dehydro-D-gluconate  (intracellular)
   Genes: MetaCyc_GH9O_3352_MONOMER

148. D-Gluconate:NADP+ 5-oxidoreductase (MNXR7181_i), EC 1.1.1.69
   H(+) + NADPH + 5-dehydro-D-gluconate <=> D-gluconate + NADP(+)  (intracellular)
   Genes: MetaCyc_GH9O_5629_MONOMER

149. MNXR24214_i, EC 3.1.3.-
   H2O + 6-phosphonatooxy-D-gluconate <=> D-gluconate + phosphate  (intracellular)
   Genes: MetaCyc_GH9O_4782_MONOMER

150. MNXR64079_i, EC 1.1.1.100
   H(+) + a cis,cis-delta17,29-3-oxo-C48:2-[acp] + NADPH <=> a cis,cis-delta17,29-3-hydroxyC48:2-[acp] + NADP(+)  (intracellular)
   Genes: MetaCyc_GH9O_2325_MONOMER

151. MNXR64035_i, EC 1.1.1.100
   H(+) + a cis-delta9-3-oxo-C28:1-[acp] + NADPH <=> a cis-delta9-3-hydroxyC28:1-[acp] + NADP(+)  (intracellular)
   Genes: MetaCyc_GH9O_2325_MONOMER

152. MNXR64021_i, EC 1.1.1.100
   H(+) + a cis-delta11-3-oxo-C30:1-[acp] + NADPH <=> a cis-delta11-3-hydroxyC30:1-[acp] + NADP(+)  (intracellular)
   Genes: MetaCyc_GH9O_2325_MONOMER

153. MNXR23882_i, EC 1.1.1.100
   H(+) + NADPH + a 3-oxo-palmitoyl-[acp] <=> an (R)-3-hydroxypalmitoyl-[acp] + NADP(+)  (intracellular)
   Genes: MetaCyc_GH9O_2325_MONOMER

154. MNXR64043_i, EC 1.1.1.100
   H(+) + a cis-delta21-3-oxo-C40:1-[acp] + NADPH <=> a cis-delta21-3-hydroxyC40:1-[acp] + NADP(+)  (intracellular)
   Genes: MetaCyc_GH9O_2325_MONOMER

155. MNXR64012_i, EC 1.1.1.100
   H(+) + a cis-delta19-3-oxo-C38:1-[acp] + NADPH <=> a cis-delta19-3-hydroxyC38:1-[acp] + NADP(+)  (intracellular)
   Genes: MetaCyc_GH9O_2325_MONOMER

156. MNXR64031_i, EC 1.1.1.100
   H(+) + a cis,cis-delta13,25-3-oxo-C44:2-[acp] + NADPH <=> a cis,cis-delta13,25-3-hydroxyC44:2-[acp] + NADP(+)  (intracellular)
   Genes: MetaCyc_GH9O_2325_MONOMER

157. MNXR23892_i, EC 1.1.1.100
   H(+) + a 3-oxo-cis-vaccenoyl-[acp] + NADPH <=> a (R)-3-hydroxy-cis-vaccenoyl-[acp] + NADP(+)  (intracellular)
   Genes: MetaCyc_GH9O_2325_MONOMER

158. MNXR23893_i, EC 4.2.1.59
   a (R)-3-hydroxy-cis-vaccenoyl-[acp] <=> a cis-vaccen-2-enoyl-[acp] + H2O  (intracellular)

159. MNXR23894_i
   H(+) + a cis-vaccen-2-enoyl-[acp] + NADPH <=> a cis-vaccenoyl-[acp] + NADP(+)  (intracellular)

160. MNXR37890_i, EC 3.1.2.14
   H(+) + cis-vaccenate + holo-[acyl-carrier protein] <=> a cis-vaccenoyl-[acp] + H2O  (intracellular)

161. MNXR20965_i, EC 1.1.1.100
   H(+) + a 3-oxo-cis-Δ7-tetradecenoyl-[acp] + NADPH <=> a 3R-hydroxy cis Δ7-tetradecenoyl-[acp] + NADP(+)  (intracellular)
   Genes: MetaCyc_GH9O_2325_MONOMER

162. MNXR20966_i, EC 4.2.1.59
   a 3R-hydroxy cis Δ7-tetradecenoyl-[acp] <=> a trans-Δ3-cis-Δ7-tetradecenoyl-[acp] + H2O  (intracellular)

163. MNXR20967_i, EC 1.3.1.10
   H(+) + a trans-Δ3-cis-Δ7-tetradecenoyl-[acp] + NADPH <=> a cis-Δ7-tetradecenoyl-[acp] + NADP(+)  (intracellular)

164. MNXR37316_i, EC 2.3.1.41
   a 3-oxo-cis-Δ9-hexadecenoyl-[acp] + CO(2) + holo-[acyl-carrier protein] <=> a cis-Δ7-tetradecenoyl-[acp] + a malonyl-[acp]  (intracellular)

165. MNXR47463_i, EC 2.3.1.41
   CO(2) + an acetoacetyl-[acp] + holo-[acyl-carrier protein] <=> acetyl-[acyl-carrier protein] + a malonyl-[acp]  (intracellular)
   Genes: MetaCyc_GH9O_590_MONOMER or MetaCyc_GH9O_2323_MONOMER or MetaCyc_GH9O_2327_MONOMER

166. MNXR24531_i, EC 2.3.1.41
   CoA + CO(2) + a 3-oxo-behenoyl-[acp] <=> icosanoyl-CoA(4-) + a malonyl-[acp]  (intracellular)
   Genes: MetaCyc_GH9O_2327_MONOMER

167. MNXR62017_i, EC 2.3.1.39
   H(+) + holo-[acyl-carrier protein] + malonyl-CoA <=> CoA + a malonyl-[acp]  (intracellular)
   Genes: MetaCyc_GH9O_2326_MONOMER

168. MNXR62388_i, EC 2.3.1.180
   a 3-oxo-glutaryl-[acp] methyl ester + CoA + CO(2) <=> a malonyl-[acp] + malonyl-CoA methyl ester  (intracellular)

169. MNXR37413_i, EC 2.3.1.41
   a 3-oxo-pimelyl-[acp] methyl ester + CO(2) + holo-[acyl-carrier protein] <=> a glutaryl-[acp] methyl ester + a malonyl-[acp]  (intracellular)

170. MNXR21508_i, EC 1.3.1.10
   H(+) + an enoylglutaryl-[acp] methyl ester + NADPH <=> a glutaryl-[acp] methyl ester + NADP(+)  (intracellular)

171. MNXR64085_i, EC 1.1.1.100
   H(+) + a cis,cis-delta11,29-3-oxo-C48:2-[acp] + NADPH <=> a cis,cis-delta11,29-3-hydroxy C48:2-[acp] + NADP(+)  (intracellular)
   Genes: MetaCyc_GH9O_2325_MONOMER

172. MNXR64074_i, EC 1.1.1.100
   H(+) + a cis,cis-delta21,39-3-oxo-C58:2-[acp] + NADPH <=> a cis,cis-delta21,39-3-hydroxyC58:2-[acp] + NADP(+)  (intracellular)
   Genes: MetaCyc_GH9O_2325_MONOMER

173. reduced-riboflavin:NADP+ oxidoreductase (MNXR2261_i), EC 1.5.1.30, 1.5.1.41
   2 H(+) + riboflavin + NADPH <=> H(+) + reduced riboflavin + NADP(+)  (intracellular)
   Genes: MetaCyc_GH9O_4926_MONOMER

174. MNXR64040_i, EC 1.1.1.100
   H(+) + a cis,cis-delta7,19-3-oxo-C38:2-[acp] + NADPH <=> a cis,cis-delta7,19-3-hydroxyC38:2-[acp] + NADP(+)  (intracellular)
   Genes: MetaCyc_GH9O_2325_MONOMER

175. MNXR21510_i, EC 1.1.1.100
   H(+) + a 3-oxo-pimelyl-[acp] methyl ester + NADPH <=> a 3R-hydroxypimelyl-[acp] methyl ester + NADP(+)  (intracellular)
   Genes: MetaCyc_GH9O_2325_MONOMER

176. MNXR21511_i, EC 4.2.1.59
   a 3R-hydroxypimelyl-[acp] methyl ester <=> an enoylpimelyl-[acp] methyl ester + H2O  (intracellular)

177. MNXR21512_i, EC 1.3.1.10
   H(+) + an enoylpimelyl-[acp] methyl ester + NADPH <=> a pimelyl-[acp] methyl ester + NADP(+)  (intracellular)

178. MNXR21513_i, EC 3.1.1.85
   H(+) + a pimelyl-[acp] + methanol <=> a pimelyl-[acp] methyl ester + H2O  (intracellular)

179. MNXR64091_i, EC 1.1.1.100
   H(+) + a cis,cis-delta19,31-3-oxo-C50:2-[acp] + NADPH <=> a cis,cis-delta19,31-3-hydroxyC50:2-[acp] + NADP(+)  (intracellular)
   Genes: MetaCyc_GH9O_2325_MONOMER

180. MNXR24442_i, EC 1.1.1.100
   NADPH + a 3-oxo-behenoyl-[acp] <=> NADP(+) + a (R)-3-hydroxybehenoyl-[acp]  (intracellular)
   Genes: MetaCyc_GH9O_2325_MONOMER

181. MNXR62701_i
   H(+) + NADPH + selenodiglutathione(2-) <=> H(+) + NADP(+) + glutathione + glutathioselenol(1-)  (intracellular)

182. S-(2-Hydroxyacyl)glutathione hydrolase (MNXR59599_i), EC 3.1.2.6
   H2O + S-(2-hydroxyacyl)glutathione <=> glutathione + 2-hydroxy carboxylate  (intracellular)
   Genes: MetaCyc_GH9O_3345_MONOMER

183. MNXR20437_i, EC 2.5.1.18
   glutathione + RX <=> HX + a glutathione-toxin conjugate  (intracellular)
   Genes: MetaCyc_GH9O_3912_MONOMER or MetaCyc_GH9O_4566_MONOMER

184. MNXR35949_i, EC 3.4.19.9
   H2O + a glutathione-toxin conjugate <=> a [Cys-Gly]-S-conjugate + L-glutamate  (intracellular)
   Genes: MetaCyc_GH9O_4401_MONOMER

185. MNXR36124_i, EC 3.4.11.2
   S-alkyl-L-cysteine + glycine <=> a [Cys-Gly]-S-conjugate + H2O  (intracellular)
   Genes: MetaCyc_GH9O_2499_MONOMER

186. putrescine aminotransferase (MNXR36811_i), EC 2.6.1.82
   putrescine + 2-oxoglutarate <=> 1-pyrroline + H2O + L-glutamate  (intracellular)
   Genes: MetaCyc_GH9O_4006_MONOMER

187. R07408 (MNXR8758_i), EC 1.4.3.10, 1.5.99.6, 2.6.1.82
   1-pyrroline + H2O <=> 4-ammoniobutanal  (intracellular)

188. MNXR63001_i
   L-glutamate + N-acetylglutaminylglutamine amide <=> L-glutamine zwitterion + N-acetylglutaminylglutamine  (intracellular)
   Genes: MetaCyc_GH9O_515_MONOMER or MetaCyc_GH9O_1518_MONOMER

189. MNXR63000_i
   H(+) + CoA + H2O + N-acetylglutaminylglutamine <=> acetyl-CoA(4-) + 2 L-glutamine zwitterion  (intracellular)

190. MNXR22325_i, EC 2.3.1.16
   CoA + 3,22-dioxochol-4-en-24-oyl-CoA <=> acetyl-CoA(4-) + 3-oxo-23,24-bisnorchol-4-en-22-oyl-CoA  (intracellular)
   Genes: MetaCyc_GH9O_576_MONOMER or MetaCyc_GH9O_4928_MONOMER

191. MNXR62627_i, EC 2.3.1.16
   CoA + 3-oxohexanoyl-CoA <=> acetyl-CoA(4-) + butanoyl-CoA  (intracellular)
   Genes: MetaCyc_GH9O_576_MONOMER or MetaCyc_GH9O_4928_MONOMER

192. MNXR19372_i, EC 2.3.1.128
   CoA + a ribosomal protein-N-acetyl-L-alanine <=> acetyl-CoA(4-) + a ribosomal protein-L-alanine  (intracellular)
   Genes: MetaCyc_GH9O_2359_MONOMER

193. MNXR21332_i, EC 2.3.1.16
   CoA + 4-hydroxybenzoyl-acetyl-CoA <=> acetyl-CoA(4-) + 4-hydroxybenzoyl-CoA(4-)  (intracellular)
   Genes: MetaCyc_GH9O_576_MONOMER or MetaCyc_GH9O_4928_MONOMER

194. MNXR22522_i
   2 H2O + acetyl-CoA(4-) <=> 5 H(+) + CoA + glyoxylate  (intracellular)

195. glycine:NAD+ oxidoreductase (deaminating) (MNXR7278_i), EC 1.4.1.1, 1.4.1.10
   H2O + glycine + NAD(+) <=> H(+) + NADH(2-) + NH4(+) + glyoxylate  (intracellular)
   Genes: MetaCyc_GH9O_3792_MONOMER

196. MNXR3074_i, EC 4.1.3.1
   D-threo-isocitrate(3-) <=> succinate(2-) + glyoxylate  (intracellular)
   Genes: MetaCyc_GH9O_5166_MONOMER

197. MNXR62931_i, EC 1.4.3.19
   H(+) + 2-iminoacetate + H2O <=> NH4(+) + glyoxylate  (intracellular)

198. Cystathionine L-homocysteine-lyase (deaminating) (MNXR14767_i), EC 4.4.1.8
   H2O + cystathionine <=> homocysteine zwitterion + NH4(+) + pyruvate  (intracellular)
   Genes: STM14_1880 or STM14_3827

199. R07641 (MNXR1067_i), EC 6.3.4.16, 6.3.5.5
   2 H(+) + carbamoyl phosphate(2-) + 2 ADP + phosphate <=> NH4(+) + 2 ATP + bicarbonate  (intracellular)
   Genes: MetaCyc_GH9O_81_MONOMER or MetaCyc_GH9O_82_MONOMER

200. MNXR61852_i, EC 6.4.1.2
   H(+) + ADP + phosphate + malonyl-CoA <=> acetyl-CoA(4-) + ATP + bicarbonate  (intracellular)
   Genes: MetaCyc_GH9O_295_MONOMER or MetaCyc_GH9O_4200_MONOMER or MetaCyc_GH9O_4201_MONOMER

201. MNXR20175_i, EC 6.3.4.14
   H(+) + a carboxylated-biotinylated [BCCP dimer] + ADP + phosphate <=> ATP + bicarbonate + a biotinylated [BCCP dimer]  (intracellular)
   Genes: MetaCyc_GH9O_4201_MONOMER

202. MNXR6776_i, EC 4.1.1.31
   oxaloacetate + phosphate <=> bicarbonate + phosphoenolpyruvate  (intracellular)
   Genes: MetaCyc_GH9O_5094_MONOMER

203. Phosphoenolpyruvate:glycerone phosphotransferase (MNXR1539_i), EC 2.7.1.121
   pyruvate + glycerone phosphate <=> glycerone + phosphoenolpyruvate  (intracellular)
   Genes: MetaCyc_GH9O_5083_MONOMER

204. MNXR37937_i, EC 4.1.2.-
   glycerone + D-glyceraldehyde 3-phosphate <=> beta-D-fructofuranose 6-phosphate(2-)  (intracellular)
   Genes: MetaCyc_GH9O_5082_MONOMER

205. MNXR37190_i, EC 1.1.1.17
   H(+) + NADH(2-) + beta-D-fructofuranose 6-phosphate(2-) <=> NAD(+) + D-mannitol 1-phosphate  (intracellular)
   Genes: MetaCyc_GH9O_4568_MONOMER

206. MNXR63912_i, EC 1.6.5.3, 1.6.5.9
   H(+) + NADH(2-) + L-glutamine residue <=> an ubiquinol + NAD(+)  (intracellular)
   Genes: MetaCyc_GH9O_648_MONOMER or MetaCyc_GH9O_649_MONOMER or MetaCyc_GH9O_651_MONOMER or MetaCyc_GH9O_652_MONOMER or MetaCyc_GH9O_653_MONOMER or MetaCyc_GH9O_654_MONOMER or MetaCyc_GH9O_655_MONOMER or MetaCyc_GH9O_656_MONOMER or MetaCyc_GH9O_657_MONOMER or MetaCyc_GH9O_658_MONOMER or MetaCyc_GH9O_659_MONOMER or MetaCyc_GH9O_660_MONOMER

207. MNXR63948_i, EC 1.3.5.2, 1.3.99.11
   (S)-dihydroorotate + L-glutamine residue <=> an ubiquinol + orotate  (intracellular)
   Genes: MetaCyc_GH9O_2498_MONOMER

208. MNXR63940_i, EC 1.7.99.4
   nitrite + H2O + L-glutamine residue <=> an ubiquinol + nitrate  (intracellular)
   Genes: MetaCyc_GH9O_731_MONOMER or MetaCyc_GH9O_733_MONOMER

209. MNXR64189_i, EC 1.3.5.1
   succinate(2-) + L-glutamine residue <=> an ubiquinol + fumarate(2-)  (intracellular)
   Genes: MetaCyc_GH9O_2795_MONOMER or MetaCyc_GH9O_2796_MONOMER

210. MNXR63984_i
   H(+) + an ubiquinol + (S)-1-pyrroline-5-carboxylate <=> L-proline + L-glutamine residue  (intracellular)
   Genes: MetaCyc_GH9O_2420_MONOMER

211. MNXR62045_i, EC 1.6.5.3
   5 H(+) + NADH(2-) + L-glutamine residue <=> 4 H(+) + an ubiquinol + NAD(+)  (intracellular)
   Genes: MetaCyc_GH9O_648_MONOMER or MetaCyc_GH9O_649_MONOMER or MetaCyc_GH9O_650_MONOMER or MetaCyc_GH9O_651_MONOMER or MetaCyc_GH9O_652_MONOMER or MetaCyc_GH9O_653_MONOMER or MetaCyc_GH9O_654_MONOMER or MetaCyc_GH9O_655_MONOMER or MetaCyc_GH9O_656_MONOMER or MetaCyc_GH9O_657_MONOMER or MetaCyc_GH9O_658_MONOMER or MetaCyc_GH9O_659_MONOMER or MetaCyc_GH9O_660_MONOMER

212. MNXR61449_i, EC 1.10.2.2
   2 a reduced c-type cytochrome + L-glutamine residue <=> an ubiquinol + 2 ferricytochrome c  (intracellular)

213. MNXR63906_i, EC 1.10.3.-
   4 H(+) + 2 H2O + 2 L-glutamine residue <=> 4 H(+) + 2 an ubiquinol + dioxygen  (intracellular)

214. MNXR62271_i, EC 1.1.5.5
   ethanol + L-glutamine residue <=> an ubiquinol + acetaldehyde  (intracellular)
   Genes: MetaCyc_GH9O_1491_MONOMER or MetaCyc_GH9O_1728_MONOMER or MetaCyc_GH9O_2684_MONOMER

215. MNXR63907_i, EC 1.10.3.10
   8 H(+) + 2 H2O + 2 L-glutamine residue <=> 8 H(+) + 2 an ubiquinol + dioxygen  (intracellular)
   Genes: MetaCyc_GH9O_3131_MONOMER or MetaCyc_GH9O_3132_MONOMER or MetaCyc_GH9O_3133_MONOMER or MetaCyc_GH9O_3134_MONOMER

216. MNXR63900_i, EC 1.1.5.3
   L-glutamine residue + sn-glycerol 3-phosphate(2-) <=> an ubiquinol + glycerone phosphate  (intracellular)
   Genes: MetaCyc_GH9O_696_MONOMER or MetaCyc_GH9O_697_MONOMER or MetaCyc_GH9O_698_MONOMER or MetaCyc_GH9O_4370_MONOMER

217. MNXR62394_i, EC 1.2.5.1
   H2O + pyruvate + L-glutamine residue <=> CO(2) + an ubiquinol + acetate  (intracellular)
   Genes: MetaCyc_GH9O_188_MONOMER or MetaCyc_GH9O_2586_MONOMER

218. MNXR61961_i, EC 1.1.5.2
   beta-D-glucose + L-glutamine residue <=> an ubiquinol + D-glucono-1,5-lactone  (intracellular)
   Genes: MetaCyc_GH9O_207_MONOMER

219. MNXR61934_i, EC 3.1.1.6
   H2O + 13-[O(2')-β-D-glucopyranosyl-β-D-glucopyranosyloxy]docosanoate O(6'')-acetate <=> H(+) + acetate + 13-[O(2')-β-D-glucopyranosyl-β-D-glucopyranosyloxy]docosanoate  (intracellular)
   Genes: MetaCyc_GH9O_3071_MONOMER

220. RXN-13889
   a sophorosyloxyfatty acid 6',6''-diacetate: + H2O <=> a sophorosyloxyfatty acid O(6'')-acetate: + acetate + H(+)  (intracellular)
   Genes: MetaCyc_GH9O_3071_MONOMER

221. MNXR61935_i, EC 3.1.1.6
   H2O + 13-sophorosyloxydocosanoate 6',6''-diacetate <=> H(+) + acetate + 13-[O(2')-β-D-glucopyranosyl-β-D-glucopyranosyloxy]docosanoate O(6'')-acetate  (intracellular)

222. RXN-13890
   a sophorosyloxyfatty acid O(6'')-acetate: + H2O <=> a sophorosyloxyfatty acid: + acetate + H(+)  (intracellular)
   Genes: MetaCyc_GH9O_3071_MONOMER

223. MNXR32316_i, EC 2.1.1.152
   H(+) + S-adenosyl-L-homocysteine + acetate + precorrin-6A <=> precorrin-5(8-) + S-adenosyl-L-methionine + H2O  (intracellular)

224. MNXR57388_i, EC 2.1.1.173
   H(+) + N2-methylguanine2445 in 23S rRNA + S-adenosyl-L-homocysteine <=> guanine2445 in 23S rRNA + S-adenosyl-L-methionine  (intracellular)
   Genes: MetaCyc_GH9O_2494_MONOMER

225. MNXR62487_i, EC 2.1.1.166
   H(+) + 2-O-methyluridine2552 in 23S rRNA + S-adenosyl-L-homocysteine <=> uridine2552 in 23S rRNA + S-adenosyl-L-methionine  (intracellular)
   Genes: MetaCyc_GH9O_4102_MONOMER

226. MNXR710_i, EC 2.1.1.163
   H(+) + S-adenosyl-L-homocysteine + menaquinol-8 <=> S-adenosyl-L-methionine + 2-demethylmenaquinol-8  (intracellular)
   Genes: MetaCyc_GH9O_4916_MONOMER

227. MNXR55224_i, EC 2.5.1.74
   H(+) + 1,4-dihydroxy-2-naphthoate + all-trans-Octaprenyl diphosphate <=> diphosphate(3-) + CO(2) + 2-demethylmenaquinol-8  (intracellular)
   Genes: MetaCyc_GH9O_5057_MONOMER

228. MNXR9564_i, EC 1.14.11.34
   H(+) + N(omega)-hydroxyarginine + CO(2) + succinate(2-) <=> 2-oxoglutarate + dioxygen + L-argininium(1+)  (intracellular)

229. MNXR24262_i, EC 1.1.3.-
   (R)-2-hydroxyglutarate + dioxygen <=> 2-oxoglutarate + hydrogen peroxide  (intracellular)
   Genes: MetaCyc_GH9O_3458_MONOMER

230. MNXR61606_i, EC 2.6.1.57
   2-oxoglutarate + aromatic amino acid <=> L-glutamate + an aromatic oxo-acid  (intracellular)
   Genes: MetaCyc_GH9O_2512_MONOMER or MetaCyc_GH9O_5222_MONOMER

231. MNXR37935_i, EC 6.3.2.17
   a 5,10-methylene-tetrahydrofolate + ATP + L-glutamate <=> a 5,10-methylene-tetrahydrofolate + ADP + phosphate  (intracellular)
   Genes: MetaCyc_GH9O_603_MONOMER

232. MNXR37110_i, EC 6.3.2.17
   ATP + an N10-formyl-tetrahydrofolate + L-glutamate <=> ADP + an N10-formyl-tetrahydrofolate + phosphate  (intracellular)
   Genes: MetaCyc_GH9O_603_MONOMER

233. MNXR37108_i, EC 6.3.2.17
   a tetrahydrofolate-glutamate + ATP + L-glutamate <=> a tetrahydrofolate-glutamate + ADP + phosphate  (intracellular)
   Genes: MetaCyc_GH9O_603_MONOMER

234. MNXR38010_i, EC 6.3.2.-
   ATP + alpha-N-peptidyl-L-glutamate + L-glutamate <=> a [protein] α-L-glu-α-L-glu + ADP + phosphate  (intracellular)
   Genes: MetaCyc_GH9O_2611_MONOMER

235. MNXR63614_i, EC 6.3.5.11
   2 H2O + 2 ATP + 2 L-glutamine zwitterion + cobyrinate <=> 3 H(+) + 2 ADP + 2 L-glutamate + 2 phosphate + cob(II)yrinic acid a,c diamide(4-)  (intracellular)
   Genes: MetaCyc_GH9O_1068_MONOMER

236. MNXR62101_i, EC 1.16.8.1
   3 H(+) + flavin mononucleotide + 2 cob(I)yrinate a,c-diamide <=> FMNH2 + 2 cob(II)yrinic acid a,c diamide(4-)  (intracellular)
   Genes: MetaCyc_GH9O_2841_MONOMER

237. MNXR23444_i, EC 1.14.99.40
   H(+) + NADH(2-) + FMNH2 + dioxygen <=> 5,6-dimethylbenzimidazole + D-erythrose 4-phosphate(2-) + unknown + NAD(+)  (intracellular)

238. MNXR24134_i
   selenophosphate + tRNA containing 5-methylaminomethyl-2-thiouridylate <=> tRNA containing 5-methylaminomethyl-2-selenouridine + unknown  (intracellular)
   Genes: MetaCyc_GH9O_3044_MONOMER

239. MNXR21100_i, EC 1.1.1.1
   H(+) + NADH(2-) + 3-methoxy-4-hydroxyphenylglycolaldehyde <=> 3-methoxy-4-hydroxyphenylglycol + NAD(+)  (intracellular)
   Genes: MetaCyc_GH9O_1491_MONOMER or MetaCyc_GH9O_1728_MONOMER or MetaCyc_GH9O_2684_MONOMER

240. MNXR22914_i, EC 1.1.1.1
   H(+) + NADH(2-) + 3-methylthiopropanal <=> 3-methylthiopropanol + NAD(+)  (intracellular)
   Genes: MetaCyc_GH9O_1491_MONOMER or MetaCyc_GH9O_1728_MONOMER or MetaCyc_GH9O_2684_MONOMER

241. Secondary_alcohol:NAD+ oxidoreductase (MNXR8926_i), EC 1.1.1.1, 1.1.1.-
   H(+) + NADH(2-) + ketone <=> a secondary alcohol + NAD(+)  (intracellular)
   Genes: MetaCyc_GH9O_1491_MONOMER or MetaCyc_GH9O_1728_MONOMER or MetaCyc_GH9O_2684_MONOMER

242. RXN66-478
   phytol + NAD(+) <=> phytenal: C20H38O + NADH(2-) + H(+)  (intracellular)
   Genes: MetaCyc_GH9O_1491_MONOMER or MetaCyc_GH9O_1728_MONOMER or MetaCyc_GH9O_2684_MONOMER

243. 3-Methylbutanol:NAD(P) oxidoreductase (MNXR16261_i), EC 1.1.1.1, 1.1.1.265
   H(+) + NADH(2-) + 3-methylbutanal <=> isoamylol + NAD(+)  (intracellular)
   Genes: MetaCyc_GH9O_1491_MONOMER or MetaCyc_GH9O_1728_MONOMER or MetaCyc_GH9O_2684_MONOMER

244. Hydrogen:NAD+ oxidoreductase (MNXR56781_i), EC 1.12.1.2, 1.8.1.15
   H(+) + NADH(2-) <=> NAD(+) + H2  (intracellular)
   Genes: MetaCyc_GH9O_1430_MONOMER or MetaCyc_GH9O_1431_MONOMER or MetaCyc_GH9O_3919_MONOMER or MetaCyc_GH9O_3920_MONOMER or MetaCyc_GH9O_3921_MONOMER or MetaCyc_GH9O_3922_MONOMER

245. Reduced ferredoxin:dinitrogen oxidoreductase (ATP-hydrolysing) (MNXR59109_i), EC 1.18.6.1
   H2 <=> 2 H(+) + 2 e(-)  (intracellular)
   Genes: MetaCyc_GH9O_3536_MONOMER

246. MNXR64198_i
   thioredoxin <=> thioredoxin disulfide + 2 e(-)  (intracellular)

247. MNXR63596_i, EC 1.8.4.11
   thioredoxin + a protein-L-methionine-(S)-S-oxide <=> thioredoxin disulfide + H2O + L-methionine zwitterion  (intracellular)
   Genes: MetaCyc_GH9O_5537_MONOMER

248. S-adenosyl-L-methionine:fluoride adenosyltransferase (MNXR8095_i), EC 2.5.1.63
   5'-deoxy-5'-fluoroadenosine + L-methionine zwitterion <=> S-adenosyl-L-methionine + fluoride  (intracellular)

249. MNXR62389_i, EC 2.1.1.197
   S-adenosyl-L-homocysteine + malonyl-CoA methyl ester <=> S-adenosyl-L-methionine + malonyl-CoA  (intracellular)

250. MNXR63809_i, EC 2.3.1.-
   holo-[acyl-carrier protein] + malonyl-CoA <=> CoA + a malonate decarboxylase (malonyl form)  (intracellular)
   Genes: MetaCyc_GH9O_2326_MONOMER

251. MNXR23978_i, EC 4.1.1.87
   H(+) + a malonate decarboxylase (malonyl form) <=> CO(2) + a malonate decarboxylase (acetyl form)  (intracellular)

252. MNXR23977_i, EC 2.3.1.187
   malonate(2-) + a malonate decarboxylase (acetyl form) <=> acetate + a malonate decarboxylase (malonyl form)  (intracellular)

253. MNXR20224_i, EC 6.2.1.22
   acetate + ATP + a [citrate-lyase] (thiol form) <=> diphosphate(3-) + AMP + a [citrate-lyase] (acetyl form)  (intracellular)

254. MNXR19391_i, EC 2.3.1.49
   S-acetylphosphopantotheine(2-) + a [citrate-lyase] (thiol form) <=> D-pantetheine 4'-phosphate + a [citrate-lyase] (acetyl form)  (intracellular)

255. MNXR20227_i, EC 3.1.2.16
   6 H2O + a [citrate-lyase] (acetyl form) <=> 6 acetate + a [citrate-lyase] (thiol form)  (intracellular)

256. MNXR20229_i, EC 2.8.3.10
   citrate + a [citrate-lyase] (acetyl form) <=> a [citrate-lyase] (citryl form) + acetate  (intracellular)
   Genes: MetaCyc_GH9O_70_MONOMER or MetaCyc_GH9O_2930_MONOMER

257. MNXR20228_i, EC 4.1.3.34
   oxaloacetate + a [citrate-lyase] (acetyl form) <=> a [citrate-lyase] (citryl form)  (intracellular)
   Genes: MetaCyc_GH9O_70_MONOMER or MetaCyc_GH9O_2930_MONOMER

258. MNXR55232_i
   2-Amino-4-hydroxy-6-hydroxymethyl-7,8-dihydropteridine diphosphate + 4-(β-D-ribofuranosyl)aminobenzene-5'-phosphate <=> 2 H(+) + diphosphate(3-) + 7,8-H2pterin-6-yl-methyl-4-(β-D-ribofuranosyl)aminobenzene 5'-phosphate  (intracellular)
   Genes: MetaCyc_GH9O_4099_MONOMER

259. MNXR20784_i, EC 6.3.4.5
   H(+) + canavaninosuccinate + diphosphate(3-) + AMP <=> O-ureidohomoserine + ATP + L-aspartate(1-)  (intracellular)
   Genes: MetaCyc_GH9O_4092_MONOMER

260. MNXR23556_i, EC 2.1.3.-
   carbamoyl phosphate(2-) + L-canaline <=> O-ureidohomoserine + phosphate  (intracellular)
   Genes: MetaCyc_GH9O_5608_MONOMER or MetaCyc_GH9O_5615_MONOMER

261. MNXR36924_i, EC 3.4.13.21
   an L-amino acid + L-aspartate(1-) <=> a dipetide with aspartate at N-terminal + H2O  (intracellular)
   Genes: MetaCyc_GH9O_5173_MONOMER

262. MNXR55084_i, EC 1.4.3.-, 1.4.3.16
   H(+) + succinate(2-) + Iminoaspartate <=> L-aspartate(1-) + fumarate(2-)  (intracellular)
   Genes: MetaCyc_GH9O_334_MONOMER

263. MNXR22505_i, EC 4.3.2.1
   L-canavanine + fumarate(2-) <=> canavaninosuccinate  (intracellular)
   Genes: MetaCyc_GH9O_5098_MONOMER

264. MNXR20707_i
   diphosphate(3-) + AMP + 3-phenylpropionyl-CoA <=> CoA + 3-phenylpropionate + ATP  (intracellular)

265. MNXR62135_i, EC 2.9.1.2
   selenophosphate + O-phospho-L-seryl-tRNA(Sec) <=> diphosphate(3-) + H2O + L-selenocysteinyl-tRNA(Sec)  (intracellular)
   Genes: MetaCyc_GH9O_4565_MONOMER

266. Deoxynucleoside triphosphate:DNA deoxynucleotidyltransferase (MNXR59141_i), EC 2.7.7.31, 2.7.7.49, 2.7.7.7
   2'-deoxyribonucleoside triphosphate + DNA <=> diphosphate(3-) + DNA  (intracellular)
   Genes: MetaCyc_GH9O_122_MONOMER or MetaCyc_GH9O_294_MONOMER or MetaCyc_GH9O_1142_MONOMER or MetaCyc_GH9O_1143_MONOMER or MetaCyc_GH9O_1291_MONOMER or MetaCyc_GH9O_2319_MONOMER or MetaCyc_GH9O_2897_MONOMER or MetaCyc_GH9O_3081_MONOMER or MetaCyc_GH9O_3282_MONOMER or MetaCyc_GH9O_3342_MONOMER or MetaCyc_GH9O_4766_MONOMER or MetaCyc_GH9O_4950_MONOMER or MetaCyc_GH9O_5623_MONOMER

267. MNXR36914_i, EC 3.2.2.23
   DNA + 2,6-diamino-5-formamido-4-hydroxypyrimidine <=> a DNA containing ring-opened 7-methylguanine + H2O  (intracellular)
   Genes: MetaCyc_GH9O_4614_MONOMER

268. MNXR61647_i, EC 3.1.21.7
   H2O + DNA <=> a 5'-phospho terminated DNA + a 3'-hydroxy terminated DNA  (intracellular)
   Genes: MetaCyc_GH9O_5732_MONOMER

269. MNXR61655_i, EC 3.1.26.4
   H2O + a RNA-DNA hybrid <=> DNA + a nucleoside monophosphate  (intracellular)
   Genes: MetaCyc_GH9O_293_MONOMER or MetaCyc_GH9O_3343_MONOMER

270. MNXR37944_i, EC 3.1.13.1
   a tRNA precursor with a 5' extension and a long 3' trailer <=> a tRNA precursor with a 5' extension + a nucleoside monophosphate  (intracellular)
   Genes: MetaCyc_GH9O_1550_MONOMER

271. MNXR37999_i, EC 2.7.7.56
   ribonucleoside diphosphate + a tRNA precursor with a 5' extension <=> a tRNA precursor with a 5' extension and a short 3' extension + phosphate  (intracellular)
   Genes: MetaCyc_GH9O_3989_MONOMER

272. MNXR38001_i, EC 3.1.13.5
   a tRNA precursor with a 5' extension and a short 3' extension <=> a tRNA precursor with a 5' extension + a nucleoside monophosphate  (intracellular)
   Genes: MetaCyc_GH9O_1397_MONOMER

273. MNXR24308_i, EC 3.1.26.5
   a tRNA precursor with a 5' extension <=> a single-stranded RNA + an uncharged tRNA  (intracellular)
   Genes: MetaCyc_GH9O_666_MONOMER or MetaCyc_GH9O_1884_MONOMER or MetaCyc_GH9O_4188_MONOMER or MetaCyc_GH9O_4770_MONOMER

274. MNXR19663_i, EC 3.1.26.3
   RNase III mRNA processing substrate <=> RNase III processing product mRNA + 2 a single-stranded RNA  (intracellular)
   Genes: MetaCyc_GH9O_666_MONOMER or MetaCyc_GH9O_1884_MONOMER or MetaCyc_GH9O_4188_MONOMER

275. MNXR24321_i, EC 3.1.26.12
   RNase E mRNA processing substrate <=> RNase E processing product mRNA + a single-stranded RNA  (intracellular)
   Genes: MetaCyc_GH9O_666_MONOMER or MetaCyc_GH9O_1884_MONOMER or MetaCyc_GH9O_2337_MONOMER or MetaCyc_GH9O_4188_MONOMER

276. MNXR19661_i, EC 3.1.26.12
   RNase E degradation substrate mRNA <=> a single-stranded RNA  (intracellular)
   Genes: MetaCyc_GH9O_666_MONOMER or MetaCyc_GH9O_1884_MONOMER or MetaCyc_GH9O_2337_MONOMER or MetaCyc_GH9O_4188_MONOMER

277. MNXR24322_i, EC 3.1.26.12
   5S rRNA + 2 a single-stranded RNA <=> 9S rRNA  (intracellular)
   Genes: MetaCyc_GH9O_666_MONOMER or MetaCyc_GH9O_1884_MONOMER or MetaCyc_GH9O_2337_MONOMER or MetaCyc_GH9O_4188_MONOMER

278. MNXR24323_i, EC 3.1.26.12
   RNase G degradation substrate mRNA <=> 2 a single-stranded RNA  (intracellular)
   Genes: MetaCyc_GH9O_666_MONOMER or MetaCyc_GH9O_1884_MONOMER or MetaCyc_GH9O_2337_MONOMER or MetaCyc_GH9O_4188_MONOMER

279. MNXR19665_i, EC 3.1.26.5
   a tRNA precursor with a 5' extension and a short 3' extension <=> a single-stranded RNA + a tRNA precursor with a short 3' extension  (intracellular)
   Genes: MetaCyc_GH9O_666_MONOMER or MetaCyc_GH9O_1884_MONOMER or MetaCyc_GH9O_4188_MONOMER or MetaCyc_GH9O_4770_MONOMER

280. MNXR38000_i, EC 2.7.7.56
   ribonucleoside diphosphate + an uncharged tRNA <=> a tRNA precursor with a short 3' extension + phosphate  (intracellular)
   Genes: MetaCyc_GH9O_3989_MONOMER

281. MNXR38002_i, EC 3.1.13.5
   a tRNA precursor with a short 3' extension <=> an uncharged tRNA + a nucleoside monophosphate  (intracellular)
   Genes: MetaCyc_GH9O_1397_MONOMER

282. MNXR38004_i, EC 3.1.13.1
   a nucleoside monophosphate <=> mutated tRNA  (intracellular)
   Genes: MetaCyc_GH9O_1550_MONOMER

283. MNXR37948_i, EC 3.1.11.-
   DNA <=> a nucleoside monophosphate  (intracellular)
   Genes: MetaCyc_GH9O_3282_MONOMER

284. MNXR61639_i, EC 3.1.13.3
   H2O + oligonucleotide <=> a nucleoside monophosphate  (intracellular)
   Genes: MetaCyc_GH9O_5472_MONOMER